# Metabolic pathways - Actinoplanes sp. OR16 (part 7 of 8)
KEGG pathway acte01100
Organism: Actinoplanes sp. OR16 (Prokaryotes > Bacteria > Actinomycetota > Actinoplanes)
The steps and any description are KEGG's general ones. This genome's genes are matched to them by orthology.
Only part of this genome's gene assignments is listed here.

[Further reactions]
* UDP-N-acetylmuramoyl-L-alanyl-gamma-D-glutamyl-meso-2,6-diaminopimelate <=> UDP-N-acetylmuramoyl-L-alanyl-D-glutamyl-6-carboxy-L-lysyl-D-alanyl-D-alanine. ATP + UDP-N-acetylmuramoyl-L-alanyl-gamma-D-glutamyl-meso-2,6-diaminopimelate + D-Alanyl-D-alanine <=> ADP + Orthophosphate + UDP-N-acetylmuramoyl-L-alanyl-D-glutamyl-6-carboxy-L-lysyl-D-alanyl-D-alanine (R04617, EC 6.3.2.10). Catalysed by UDP-N-acetylmuramoyl-tripeptide--D-alanyl-D-alanine ligase: murF (ACTI_36300).
* UDP-N-acetylmuramoyl-L-alanyl-D-glutamyl-6-carboxy-L-lysyl-D-alanyl-D-alanine <=> Undecaprenyl-diphospho-N-acetylmuramoyl-L-alanyl-D-glutamyl-meso-2,6-diaminopimeloyl-D-alanyl-D-alanine. UDP-N-acetylmuramoyl-L-alanyl-D-glutamyl-6-carboxy-L-lysyl-D-alanyl-D-alanine + di-trans,poly-cis-Undecaprenyl phosphate <=> UMP + Undecaprenyl-diphospho-N-acetylmuramoyl-L-alanyl-D-glutamyl-meso-2,6-diaminopimeloyl-D-alanyl-D-alanine (R05630, EC 2.7.8.13). Catalysed by phospho-N-acetylmuramoyl-pentapeptide-transferase: mraY_1 (ACTI_36310), mraY_2 (ACTI_43890).
* Undecaprenyl-diphospho-N-acetylmuramoyl-L-alanyl-D-glutamyl-meso-2,6-diaminopimeloyl-D-alanyl-D-alanine <=> Undecaprenyl-diphospho-N-acetylmuramoyl-(N-acetylglucosamine)-L-alanyl-D-glutamyl-meso-2,6-diaminopimeloyl-D-alanyl-D-alanine. Undecaprenyl-diphospho-N-acetylmuramoyl-L-alanyl-D-glutamyl-meso-2,6-diaminopimeloyl-D-alanyl-D-alanine + UDP-N-acetyl-alpha-D-glucosamine <=> Undecaprenyl-diphospho-N-acetylmuramoyl-(N-acetylglucosamine)-L-alanyl-D-glutamyl-meso-2,6-diaminopimeloyl-D-alanyl-D-alanine + UDP (R05032, EC 2.4.1.227). Catalysed by UDP-N-acetylglucosamine--N-acetylmuramyl-(pentapeptide) pyrophosphoryl-undecaprenol N-acetylglucosamine transferase: murG (ACTI_36330).
* Sucrose <=> D-Glucose + D-Fructose. Sucrose + H2O <=> D-Fructose + D-Glucose (R00801, EC 3.2.1.10, 3.2.1.20). Catalysed by oligo-1,6-glucosidase: ACTI_06230; alpha-glucosidase: ACTI_56790.
* UDP-glucose <=> alpha,alpha'-Trehalose 6-phosphate. UDP-glucose + alpha-D-Glucose 6-phosphate <=> UDP + alpha,alpha'-Trehalose 6-phosphate (R02737, EC 2.4.1.15). Catalysed by trehalose 6-phosphate synthase: otsA_1 (ACTI_31730), otsA_2 (ACTI_35500).
* alpha,alpha'-Trehalose 6-phosphate <=> alpha,alpha-Trehalose. alpha,alpha'-Trehalose 6-phosphate + H2O <=> alpha,alpha-Trehalose + Orthophosphate (R02778, EC 3.1.3.12). Catalysed by trehalose 6-phosphate phosphatase: ACTI_14310.
* Cellulose <=> Cellobiose. Cellulose + H2O <=> Cellulose + Cellobiose (R02886, EC 3.2.1.91). Catalysed by cellulose 1,4-beta-cellobiosidase: ACTI_80100.
* Cellobiose <=> D-Glucose. Cellobiose + H2O <=> 2 D-Glucose (R00306, EC 3.2.1.21). Catalysed by beta-glucosidase: ACTI_30650, ACTI_32630, ACTI_40290; beta-glucosidase: bglB, ACTI_68660.
* Cellobiose <=> D-Glucose 1-phosphate. Cellobiose + Orthophosphate <=> D-Glucose 1-phosphate + D-Glucose (R00952, EC 2.4.1.20). Catalysed by cellobiose phosphorylase: ACTI_41960.
* Cellulose <=> Cellodextrin. Cellulose + H2O <=> Cellulose + Cellodextrin (R11307, EC 3.2.1.4). Catalysed by endoglucanase: ACTI_50200, ACTI_77760.
* Cellodextrin <=> Cellobiose. Cellodextrin + (n-2) H2O <=> (n-2) D-Glucose + Cellobiose (R02887, EC 3.2.1.21). Catalysed by beta-glucosidase: ACTI_30650, ACTI_32630, ACTI_40290; beta-glucosidase: bglB, ACTI_68660.
* Cellodextrin <=> Cellobiose (R11308, EC 3.2.1.4, 3.2.1.91). Catalysed by endoglucanase: ACTI_50200, ACTI_77760; cellulose 1,4-beta-cellobiosidase: ACTI_80100.
* beta-D-Glucoside <=> D-Glucose. beta-D-Glucoside + H2O <=> D-Glucose + ROH (R03527, EC 3.2.1.21). Catalysed by beta-glucosidase: ACTI_30650, ACTI_32630, ACTI_40290; beta-glucosidase: bglB, ACTI_68660.
* D-Glucuronolactone <=> D-Glucarate. D-Glucuronolactone + NAD+ + 2 H2O <=> D-Glucarate + NADH + H+ (R02957, EC 1.2.1.3). Catalysed by aldehyde dehydrogenase (NAD+): ACTI_14680, ACTI_41620.
* D-Glucarate <=> 5-Dehydro-4-deoxy-D-glucarate. D-Glucarate <=> 5-Dehydro-4-deoxy-D-glucarate + H2O (R02752, EC 4.2.1.40). Catalysed by glucarate dehydratase: ACTI_84730.
* 5-Dehydro-4-deoxy-D-glucarate <=> 2,5-Dioxopentanoate. 5-Dehydro-4-deoxy-D-glucarate <=> 2,5-Dioxopentanoate + H2O + CO2 (R02279, EC 4.2.1.41). Catalysed by 5-dehydro-4-deoxyglucarate dehydratase: ACTI_84740.
* D-Glucarate <=> 2-Dehydro-3-deoxy-D-glucarate. D-Glucarate <=> 2-Dehydro-3-deoxy-D-glucarate + H2O (R08056, EC 4.2.1.40). Catalysed by glucarate dehydratase: ACTI_84730.
* L-Xylulose <=> L-Xylulose 1-phosphate. ATP + L-Xylulose <=> ADP + L-Xylulose 1-phosphate (R01902, EC 2.7.1.5). Catalysed by rhamnulokinase: ACTI_54330.
* L-Arabinose <=> L-Ribulose (R01761, EC 5.3.1.4). Catalysed by L-arabinose isomerase: araA_1 (ACTI_48010), araA_2 (ACTI_77180).
* O-Succinyl-L-homoserine <=> 2-Oxobutanoate. O-Succinyl-L-homoserine + H2O <=> 2-Oxobutanoate + Succinate + Ammonia (R00999, EC 2.5.1.48). Catalysed by cystathionine gamma-synthase: ACTI_28780.
* O-Succinyl-L-homoserine <=> L-Homocysteine. O-Succinyl-L-homoserine + Hydrogen sulfide <=> L-Homocysteine + Succinate (R01288, EC 2.5.1.48). Catalysed by cystathionine gamma-synthase: ACTI_28780.
* Indole-3-acetaldehyde <=> Indole-3-acetate. Indole-3-acetaldehyde + NAD+ + H2O <=> Indole-3-acetate + NADH + H+ (R02678, EC 1.2.1.3). Catalysed by aldehyde dehydrogenase (NAD+): ACTI_14680, ACTI_41620.
* (Indol-3-yl)acetamide <=> Indole-3-acetate. (Indol-3-yl)acetamide + H2O <=> Indole-3-acetate + Ammonia (R03096, EC 3.5.1.4). Catalysed by amidase: amiB2, ACTI_81100.
* 3-Oxoadipyl-CoA <=> 3-Oxoadipate. Succinyl-CoA + 3-Oxoadipate <=> Succinate + 3-Oxoadipyl-CoA (R02990, EC 2.8.3.6). Catalysed by 3-oxoadipate CoA-transferase, alpha subunit: catI (ACTI_64350); 3-oxoadipate CoA-transferase, beta subunit: catJ (ACTI_64360).
* 3-Oxoadipate <=> 2-Maleylacetate. 3-Oxoadipate + NAD+ <=> 2-Maleylacetate + NADH + H+ (R02988, EC 1.3.1.32). Catalysed by maleylacetate reductase: ACTI_64320.
* 3-Oxoadipate <=> 2-Maleylacetate. 3-Oxoadipate + NADP+ <=> 2-Maleylacetate + NADPH + H+ (R02989, EC 1.3.1.32). Catalysed by maleylacetate reductase: ACTI_64320.
* L-Formylkynurenine <=> Formylanthranilate. L-Formylkynurenine + H2O <=> Formylanthranilate + L-Alanine (R03936, EC 3.7.1.3). Catalysed by kynureninase: ACTI_06310.
* Anthranilate <=> L-Kynurenine. L-Kynurenine + H2O <=> Anthranilate + L-Alanine (R00987, EC 3.7.1.3). Catalysed by kynureninase: ACTI_06310.
* 3-Hydroxyanthranilate <=> Cinnavalininate. 2 3-Hydroxyanthranilate + 4 Oxygen <=> Cinnavalininate + 2 Superoxide + 2 Hydrogen peroxide + 2 H+ (R02670, EC 1.11.1.21, 1.11.1.6). Catalysed by catalase: ACTI_56440; catalase-peroxidase: katG.
* Nicotinate D-ribonucleotide <=> Nicotinate. Nicotinate D-ribonucleotide + Diphosphate + ADP + Orthophosphate <=> Nicotinate + 5-Phospho-alpha-D-ribose 1-diphosphate + ATP + H2O + H+ (R01724, EC 6.3.4.21). Catalysed by nicotinate phosphoribosyltransferase: pncB (ACTI_30030).
* Nicotinate <=> Nicotinamide. Nicotinamide + H2O <=> Nicotinate + Ammonia (R01268, EC 3.5.1.19). Catalysed by nicotinamidase/pyrazinamidase: ACTI_30020.
* Nicotinate D-ribonucleotide <=> Deamino-NAD+. Deamino-NAD+ + H2O <=> AMP + Nicotinate D-ribonucleotide (R03004, EC 3.6.1.22). Catalysed by NAD+ diphosphatase: ACTI_13460.
* Nicotinate D-ribonucleotide <=> Nicotinate D-ribonucleoside. Nicotinate D-ribonucleotide + H2O <=> Nicotinate D-ribonucleoside + Orthophosphate (R03346, EC 3.1.3.5). Catalysed by 5'-nucleotidase: ACTI_27900; 5'-nucleotidase: ACTI_38310; 5'/3'-nucleotidase: surE.
* Nicotinate D-ribonucleoside <=> Nicotinate. Nicotinate D-ribonucleoside + Orthophosphate <=> Nicotinate + alpha-D-Ribose 1-phosphate + H+ (R02295, EC 2.4.2.1). Catalysed by purine-nucleoside phosphorylase: deoD.
* NAD+ <=> NADP+. ATP + NAD+ <=> ADP + NADP+ (R00104, EC 2.7.1.23). Catalysed by NAD+ kinase: nadK2 (ACTI_01030), ACTI_06530.
* NAD+ <=> Nicotinamide. NAD+ + Histone N6-acetyl-L-lysine + H2O <=> Nicotinamide + Histone-L-lysine + O-Acetyl-ADP-ribose + H+ (R10633, EC 2.3.1.286). Catalysed by NAD-dependent protein deacetylase/lipoamidase: cobB1_2 (ACTI_81040).
* NAD+ <=> Nicotinamide. NAD+ + Protein N6-acetyl-L-lysine + H2O <=> Nicotinamide + Protein lysine + O-Acetyl-ADP-ribose + H+ (R10634, EC 2.3.1.286). Catalysed by NAD-dependent protein deacetylase/lipoamidase: cobB1_2.
* NAD+ <=> NADP+. NADPH + NAD+ + H+ <=> NADP+ + NADH + H+ (R13176, EC 7.1.1.1). Catalysed by proton-translocating NAD(P)+ transhydrogenase subunit alpha: pntA (ACTI_58390); proton-translocating NAD(P)+ transhydrogenase subunit beta: pntB (ACTI_58400).
* dGDP <=> dGTP. dGTP + Pyruvate <=> dGDP + Phosphoenolpyruvate (R01858, EC 2.7.1.40). Catalysed by pyruvate kinase: pyk.
* dGDP <=> dGMP. ATP + dGMP <=> ADP + dGDP (R02090, EC 2.7.4.8). Catalysed by guanylate kinase: gmk.
* dCDP <=> dCMP. ATP + dCMP <=> ADP + dCDP (R01665, EC 2.7.4.25). Catalysed by CMP/dCMP kinase: cmk.
* 4-Methyl-2-oxopentanoate <=> L-Leucine. L-Leucine + H2O + NAD+ <=> 4-Methyl-2-oxopentanoate + Ammonia + NADH + H+ (R01088, EC 1.4.1.9). Catalysed by leucine dehydrogenase: ACTI_83790.
* Links Enzyme N6-(lipoyl)lysine + 4-Methyl-2-oxopentanoate and [Dihydrolipoyllysine-residue (2-methylpropanoyl)transferase] S-(3-methylbutanoyl)dihydrolipoyllysine. 4-Methyl-2-oxopentanoate + Enzyme N6-(lipoyl)lysine <=> [Dihydrolipoyllysine-residue (2-methylpropanoyl)transferase] S-(3-methylbutanoyl)dihydrolipoyllysine + CO2 (R01702, EC 1.2.4.4). Catalysed by 2-oxoisovalerate dehydrogenase E1 component subunit alpha: pdhA_1, pdhA_2, pdhA_3; 2-oxoisovalerate dehydrogenase E1 component: ACTI_34210.
* 1,4-beta-D-Mannan <=> D-Mannose. 1,4-beta-D-Mannan + (n-1) H2O <=> n D-Mannose (R01332, EC 3.2.1.78). Catalysed by mannan endo-1,4-beta-mannosidase: ACTI_61570.
* L-Alanine <=> Pyruvate. L-Alanine + NAD+ + H2O <=> Pyruvate + Ammonia + NADH + H+ (R00396, EC 1.4.1.1). Catalysed by alanine dehydrogenase: ald (ACTI_48540).
* L-Alanine <=> D-Alanine (R00401, EC 5.1.1.1). Catalysed by alanine racemase: alr (ACTI_27440).
* Formate <=> CO2. Formate + NAD+ <=> H+ + CO2 + NADH (R00519, EC 1.17.1.9). Catalysed by formate dehydrogenase major subunit: ACTI_83860; formate dehydrogenase iron-sulfur subunit: ACTI_83850.
* L-Citrulline <=> L-Arginine. L-Arginine + H2O <=> L-Citrulline + Ammonia (R00552, EC 3.5.3.6). Catalysed by arginine deiminase: arcA_1 (ACTI_20510), arcA_2 (ACTI_39830), arcA_3 (ACTI_42780), arcA_4 (ACTI_74390).
* N(omega)-Hydroxyarginine <=> Nitric oxide. 2 N(omega)-Hydroxyarginine + Reduced flavodoxin + 2 Oxygen <=> 2 L-Citrulline + 2 Nitric oxide + Oxidized flavodoxin + 2 H2O (R11713, EC 1.14.14.47). Catalysed by nitric-oxide synthase, bacterial: nos (ACTI_12300).
* 4-Guanidinobutanamide <=> 4-Guanidinobutanoate. 4-Guanidinobutanamide + H2O <=> 4-Guanidinobutanoate + Ammonia (R03180, EC 3.5.1.4). Catalysed by amidase: amiB2, ACTI_81100.
* 5-Guanidino-2-oxopentanoate <=> 4-Guanidinobutanal. 5-Guanidino-2-oxopentanoate <=> 4-Guanidinobutanal + CO2 (R03178, EC 4.1.1.75). Catalysed by 5-guanidino-2-oxopentanoate decarboxylase: ilvB1 (ACTI_50670).
* L-Arginine <=> N(omega)-Hydroxyarginine. 2 L-Arginine + 2 Reduced flavodoxin + 2 Oxygen <=> 2 N(omega)-Hydroxyarginine + 2 Oxidized flavodoxin + 2 H2O (R11712, EC 1.14.14.47). Catalysed by nitric-oxide synthase, bacterial: nos.
* L-Citrulline <=> L-Arginine. 2 L-Arginine + 3 Reduced flavodoxin + 4 Oxygen <=> 2 L-Citrulline + 2 Nitric oxide + 3 Oxidized flavodoxin + 4 H2O (R11711, EC 1.14.14.47). Catalysed by nitric-oxide synthase, bacterial: nos.
* Indole <=> L-Tryptophan. L-Tryptophan + H2O <=> Indole + Pyruvate + Ammonia (R00673, EC 4.1.99.1). Catalysed by tryptophanase: tnaA (ACTI_42600).
* Indole <=> L-Tryptophan. L-Serine + Indole <=> L-Tryptophan + H2O (R00674, EC 4.2.1.20). Catalysed by tryptophan synthase alpha chain: trpA_1, trpA_2.
* 3-Dehydroshikimate <=> Shikimate. Shikimate + NAD+ <=> 3-Dehydroshikimate + NADH + H+ (R06847, EC 1.1.1.24). Catalysed by quinate/shikimate dehydrogenase (NAD+): aroE_2 (ACTI_07260), aroE_3 (ACTI_69120).
* Pyridoxal phosphate <=> Pyridoxamine phosphate. Pyridoxamine phosphate + H2O + Oxygen <=> Pyridoxal phosphate + Ammonia + Hydrogen peroxide (R00277, EC 1.4.3.5). Catalysed by pyridoxamine 5'-phosphate oxidase: pdxH.
* Pyridoxamine phosphate <=> Pyridoxamine. ATP + Pyridoxamine <=> ADP + Pyridoxamine phosphate (R02493, EC 2.7.1.35). Catalysed by pyridoxine kinase: pdxY.
* O-Phospho-L-serine <=> S-Sulfo-L-cysteine. O-Phospho-L-serine + Thiosulfate <=> S-Sulfo-L-cysteine + Orthophosphate (R12092, EC 2.8.5.1). Catalysed by S-sulfo-L-cysteine synthase (3-phospho-L-serine-dependent): ACTI_45370.
* Androsta-1,4-diene-3,17-dione <=> 9alpha-Hydroxyandrosta-1,4-diene-3,17-dione. Androsta-1,4-diene-3,17-dione + 2 Reduced ferredoxin + 2 H+ + Oxygen <=> 9alpha-Hydroxyandrosta-1,4-diene-3,17-dione + 2 Oxidized ferredoxin + H2O (R09860, EC 1.14.15.30). Catalysed by 3-ketosteroid 9alpha-monooxygenase subunit A: ACTI_41200; 3-ketosteroid 9alpha-monooxygenase subunit B: kshB (ACTI_41180).
* 3-Hydroxy-9,10-secoandrosta-1,3,5(10)-triene-9,17-dione <=> 3,4-Dihydroxy-9,10-secoandrosta-1,3,5(10)-triene-9,17-dione. 3-Hydroxy-9,10-secoandrosta-1,3,5(10)-triene-9,17-dione + Reduced FMN + Oxygen <=> 3,4-Dihydroxy-9,10-secoandrosta-1,3,5(10)-triene-9,17-dione + FMN + H2O (R09819, EC 1.14.14.12). Catalysed by 3-hydroxy-9,10-secoandrosta-1,3,5(10)-triene-9,17-dione monooxygenase reductase component: ACTI_41240.
* 3,4-Dihydroxy-9,10-secoandrosta-1,3,5(10)-triene-9,17-dione <=> 3-Hydroxy-5,9,17-trioxo-4,5:9,10-disecoandrosta-1(10),2-dien-4-oate. 3,4-Dihydroxy-9,10-secoandrosta-1,3,5(10)-triene-9,17-dione + Oxygen <=> 3-Hydroxy-5,9,17-trioxo-4,5:9,10-disecoandrosta-1(10),2-dien-4-oate (R04597, EC 1.13.11.25). Catalysed by 3,4-dihydroxy-9,10-secoandrosta-1,3,5(10)-triene-9,17-dione 4,5-dioxygenase: ACTI_41230.
* 3-Hydroxy-5,9,17-trioxo-4,5:9,10-disecoandrosta-1(10),2-dien-4-oate <=> 3-[(3aS,4S,7aS)-7a-Methyl-1,5-dioxo-octahydro-1H-inden-4-yl]propanoate. 3-Hydroxy-5,9,17-trioxo-4,5:9,10-disecoandrosta-1(10),2-dien-4-oate + H2O <=> 3-[(3aS,4S,7aS)-7a-Methyl-1,5-dioxo-octahydro-1H-inden-4-yl]propanoate + (2Z,4Z)-2-Hydroxyhexa-2,4-dienoate (R09883, EC 3.7.1.17). Catalysed by 4,5:9,10-diseco-3-hydroxy-5,9,17-trioxoandrosta-1(10),2-diene-4-oate hydrolase: mhpC (ACTI_41220).
* 3-[(3aS,4S,7aS)-7a-Methyl-1,5-dioxo-octahydro-1H-inden-4-yl]propanoate <=> 3-[(3aS,4S,7aS)-7a-Methyl-1,5-dioxo-octahydro-1H-inden-4-yl]propanoyl-CoA. ATP + 3-[(3aS,4S,7aS)-7a-Methyl-1,5-dioxo-octahydro-1H-inden-4-yl]propanoate + CoA <=> AMP + Diphosphate + 3-[(3aS,4S,7aS)-7a-Methyl-1,5-dioxo-octahydro-1H-inden-4-yl]propanoyl-CoA (R10769, EC 6.2.1.41). Catalysed by HIP---CoA ligase: ACTI_41290.
* Thymine <=> Thymidine. Thymidine + Orthophosphate <=> Thymine + 2-Deoxy-D-ribose 1-phosphate (R01570, EC 2.4.2.4). Catalysed by thymidine phosphorylase: deoA (ACTI_14800).
* Thymidine <=> dTMP. ATP + Thymidine <=> ADP + dTMP (R01567, EC 2.7.1.21). Catalysed by thymidine kinase: tdk_1 (ACTI_57930), tdk_2 (ACTI_81500).
* dTTP <=> dTMP. dTTP + H2O <=> dTMP + Diphosphate (R11323, EC 3.6.1.-). Catalysed by nucleoside triphosphate pyrophosphatase: ACTI_14480.
* Thymidine <=> dTMP. dTMP + H2O <=> Thymidine + Orthophosphate (R01569, EC 3.1.3.5). Catalysed by 5'-nucleotidase: ACTI_27900; 5'-nucleotidase: ACTI_38310; 5'/3'-nucleotidase: surE.
* 7,8-Diaminononanoate <=> 8-Amino-7-(carboxyamino)nonanoate. 7,8-Diaminononanoate + CO2 <=> 8-Amino-7-(carboxyamino)nonanoate (R12933, EC 6.3.3.3). Catalysed by dethiobiotin synthetase: ACTI_08280.
* 3-Hydroxypimeloyl-CoA <=> 3-Oxopimeloyl-CoA. 3-Hydroxypimeloyl-CoA + NAD+ <=> 3-Oxopimeloyl-CoA + NADH + H+ (R05305, EC 1.1.1.35). Catalysed by 3-hydroxyacyl-CoA dehydrogenase / enoyl-CoA hydratase / 3-hydroxybutyryl-CoA epimerase: ACTI_00670.
* 3-Oxopimeloyl-CoA <=> Glutaryl-CoA. 3-Oxopimeloyl-CoA + CoA <=> Glutaryl-CoA + Acetyl-CoA (R05586, EC 2.3.1.16). Catalysed by acetyl-CoA acyltransferase: fadA_1, ACTI_41340, atoB_3.
* Biotin <=> Biotinyl-5'-AMP. ATP + Biotin <=> Diphosphate + Biotinyl-5'-AMP (R01074, EC 6.3.4.15). Catalysed by BirA family transcriptional regulator, biotin operon repressor / biotin---[acetyl-CoA-carboxylase] ligase: ACTI_14390.
* Biotinyl-5'-AMP <=> Holo-[carboxylase]. Biotinyl-5'-AMP + Apo-[carboxylase] <=> AMP + Holo-[carboxylase] (R05145, EC 6.3.4.15). Catalysed by BirA family transcriptional regulator, biotin operon repressor / biotin---[acetyl-CoA-carboxylase] ligase: ACTI_14390.
* Urea <=> HCO3-. Urea + 2 H2O <=> HCO3- + 2 Ammonia (R13420, EC 3.5.1.5). Catalysed by urease subunit alpha: ureC (ACTI_02810); urease subunit beta: ACTI_02800; urease subunit gamma: ureA (ACTI_02790).
* HCO3- <=> CO2. HCO3- + H+ <=> CO2 + H2O (R10092, EC 4.2.1.1). Catalysed by carbonic anhydrase: ACTI_06430.
* ADP-glucose <=> alpha-Maltose 1-phosphate. ADP-glucose + D-Glucose 1-phosphate <=> ADP + alpha-Maltose 1-phosphate (R11530, EC 2.4.1.342). Catalysed by alpha-maltose-1-phosphate synthase: ACTI_76920.
* alpha-Maltose 1-phosphate <=> Amylose. alpha-Maltose 1-phosphate + Amylose(n) <=> Orthophosphate + Amylose(n+2) (R09994, EC 2.4.99.16). Catalysed by starch synthase (maltosyl-transferring): glgE (ACTI_79920).
* Starch <=> alpha-D-Glucose. Starch + H2O <=> D-Glucose + Starch (R01790, EC 3.2.1.3). Catalysed by glucoamylase: ACTI_55350.
* Starch <=> Dextrin. Starch <=> Dextrin + Maltose (R02112, EC 3.2.1.1, 3.2.1.133). Catalysed by cyclomaltodextrinase / maltogenic alpha-amylase / neopullulanase: ACTI_40680; maltose alpha-D-glucosyltransferase / alpha-amylase: ACTI_12610, treS (ACTI_79930).
* Cyclomaltodextrin <=> Maltodextrin. Cyclomaltodextrin + H2O <=> Maltodextrin (R03122, EC 3.2.1.54). Catalysed by cyclomaltodextrinase / maltogenic alpha-amylase / neopullulanase: ACTI_40680.
* Maltodextrin <=> Maltose. Maltodextrin + H2O <=> Maltose (R11262, EC 3.2.1.1, 3.2.1.133). Catalysed by cyclomaltodextrinase / maltogenic alpha-amylase / neopullulanase: ACTI_40680; maltose alpha-D-glucosyltransferase / alpha-amylase: ACTI_12610, treS.
* Maltose <=> D-Glucose. Maltose + H2O <=> 2 D-Glucose (R00028, EC 3.2.1.20). Catalysed by alpha-glucosidase: ACTI_56790.
* Maltose <=> alpha,alpha-Trehalose (R01557, EC 5.4.99.16). Catalysed by maltose alpha-D-glucosyltransferase / alpha-amylase: ACTI_12610, treS.
* Maltose <=> D-Glucose. Amylose + n D-Glucose <=> n Maltose (R05196, EC 2.4.1.25). Catalysed by 4-alpha-glucanotransferase: malQ.
* Maltose <=> alpha-Maltose 1-phosphate. ATP + Maltose <=> ADP + alpha-Maltose 1-phosphate (R09945, EC 2.7.1.175). Catalysed by maltokinase: mak (ACTI_79940).
* Tetrahydrobiopterin <=> 7,8-Dihydrobiopterin. Tetrahydrobiopterin + NADP+ <=> 7,8-Dihydrobiopterin + NADPH + H+ (R11765, EC 1.5.1.3). Catalysed by dihydrofolate reductase: ACTI_08520.
* O-Acetyl-L-serine <=> S-Sulfo-L-cysteine. O-Acetyl-L-serine + Thiosulfate <=> S-Sulfo-L-cysteine + Acetate (R03132, EC 2.5.1.144). Catalysed by S-sulfo-L-cysteine synthase (O-acetyl-L-serine-dependent): ACTI_40430.
* Naringenin <=> Naringenin 7-O-beta-D-glucoside. Naringenin 7-O-beta-D-glucoside + H2O <=> Naringenin + beta-D-Glucose (R13081, EC 3.2.1.21). Catalysed by beta-glucosidase: ACTI_30650, ACTI_32630, ACTI_40290; beta-glucosidase: bglB, ACTI_68660.
* Tyramine <=> 4-Hydroxyphenylacetaldehyde. Tyramine + H2O + Oxygen <=> 4-Hydroxyphenylacetaldehyde + Ammonia + Hydrogen peroxide (R02382, EC 1.4.3.21). Catalysed by primary-amine oxidase: ACTI_66680.
* 1,3-Diaminopropane <=> 3-Aminopropanal. 1,3-Diaminopropane + Oxygen + H2O <=> 3-Aminopropanal + Ammonia + Hydrogen peroxide (R03139, EC 1.4.3.21). Catalysed by primary-amine oxidase: ACTI_66680.
* (S)-4-Hydroxymandelonitrile <=> Dhurrin. Dhurrin + H2O <=> (S)-4-Hydroxymandelonitrile + beta-D-Glucose (R10035, EC 3.2.1.21). Catalysed by beta-glucosidase: ACTI_30650, ACTI_32630, ACTI_40290; beta-glucosidase: bglB, ACTI_68660.
* Sphinganine 1-phosphate <=> Ethanolamine phosphate. Sphinganine 1-phosphate <=> Ethanolamine phosphate + Hexadecanal (R02464, EC 4.1.2.27). Catalysed by sphinganine-1-phosphate aldolase: ACTI_26340.
* N-Acylsphingosine <=> Glucosylceramide. Glucosylceramide + H2O <=> D-Glucose + N-Acylsphingosine (R01498, EC 3.2.1.45). Catalysed by glucosylceramidase: srfJ (ACTI_29040).
* Reduced FMN <=> Dimethylbenzimidazole. Reduced FMN + Oxygen <=> Dimethylbenzimidazole + D-Erythrose 4-phosphate + H2O (R09083, EC 1.13.11.79). Catalysed by 5,6-dimethylbenzimidazole synthase: ACTI_65130.
* Reduced FMN <=> Prenylated FMNH2. Dimethylallyl phosphate + Reduced FMN <=> Prenylated FMNH2 + Orthophosphate (R11225, EC 2.5.1.129). Catalysed by flavin prenyltransferase: ubiX.
* Formaldehyde <=> Formate. Formaldehyde + NAD+ + H2O <=> Formate + NADH + H+ (R00604, EC 1.2.1.46). Catalysed by glutathione-independent formaldehyde dehydrogenase: ACTI_05800, yycR (ACTI_82820).
* S-(Hydroxymethyl)glutathione <=> S-Formylglutathione. S-(Hydroxymethyl)glutathione + NAD+ <=> S-Formylglutathione + NADH + H+ (R06983, EC 1.1.1.284). Catalysed by S-(hydroxymethyl)glutathione dehydrogenase / alcohol dehydrogenase: ACTI_13960, ACTI_73810.
* Molybdoenzyme molybdenum cofactor <=> Cytidylyl molybdenum cofactor. Molybdoenzyme molybdenum cofactor + CTP <=> Cytidylyl molybdenum cofactor + Diphosphate (R11582, EC 2.7.7.76). Catalysed by molybdenum cofactor cytidylyltransferase: ACTI_82350.
* Dopamine <=> 3,4-Dihydroxyphenylacetaldehyde. Dopamine + H2O + Oxygen <=> 3,4-Dihydroxyphenylacetaldehyde + Ammonia + Hydrogen peroxide (R04300, EC 1.4.3.21). Catalysed by primary-amine oxidase: ACTI_66680.
* 5-Oxoproline <=> L-Glutamate. ATP + 5-Oxoproline + 2 H2O <=> ADP + Orthophosphate + L-Glutamate (R00251, EC 3.5.2.9). Catalysed by 5-oxoprolinase (ATP-hydrolysing) subunit A: ACTI_22110.
* Propanoate <=> Propanoyl-CoA. ATP + Propanoate + CoA <=> AMP + Diphosphate + Propanoyl-CoA (R00925, EC 6.2.1.1). Catalysed by acetyl-CoA synthetase: acsA_1, acs.
* Propanoate <=> Propanoyl phosphate. ATP + Propanoate <=> ADP + Propanoyl phosphate (R01353, EC 2.7.2.1). Catalysed by acetate kinase: ackA.
* D-Tagatose 6-phosphate <=> D-Tagatose 1,6-bisphosphate. D-Tagatose 6-phosphate + ATP <=> D-Tagatose 1,6-bisphosphate + ADP (R03236, EC 2.7.1.11). Catalysed by ATP-dependent phosphofructokinase / diphosphate-dependent phosphofructokinase: pfkA1.
* D-Tagatose 1,6-bisphosphate <=> D-Glyceraldehyde 3-phosphate. D-Tagatose 1,6-bisphosphate <=> Glycerone phosphate + D-Glyceraldehyde 3-phosphate (R01069, EC 4.1.2.40). Catalysed by tagatose 1,6-diphosphate aldolase GatY/KbaY: ACTI_64230.
* Glycerone <=> Glycerone phosphate. Phosphoenolpyruvate + Glycerone <=> Pyruvate + Glycerone phosphate (R01012, EC 2.7.1.121). Catalysed by phosphoenolpyruvate---glycerone phosphotransferase subunit DhaK: ACTI_64200, dhaK (ACTI_80780); phosphoenolpyruvate---glycerone phosphotransferase subunit DhaM: ACTI_80790.
* Putrescine <=> 4-Aminobutyraldehyde. Putrescine + Oxygen + H2O <=> 4-Aminobutyraldehyde + Ammonia + Hydrogen peroxide (R01151, EC 1.4.3.10). Catalysed by putrescine oxidase: ACTI_57770.
* 4-Aminobutyraldehyde <=> 4-Aminobutanoate. 4-Aminobutyraldehyde + NADP+ + H2O <=> 4-Aminobutanoate + NADPH + H+ (R01986, EC 1.2.1.3). Catalysed by aldehyde dehydrogenase (NAD+): ACTI_14680, ACTI_41620.
* 4-Aminobutyraldehyde <=> 4-Aminobutanoate. 4-Aminobutyraldehyde + NAD+ + H2O <=> 4-Aminobutanoate + NADH + H+ (R02549, EC 1.2.1.3). Catalysed by aldehyde dehydrogenase (NAD+): ACTI_14680, ACTI_41620.
* N-Methylputrescine <=> 1-Methylpyrrolinium. N-Methylputrescine + Oxygen + H+ <=> 1-Methylpyrrolinium + Hydrogen peroxide + Ammonia (R04027, EC 1.4.3.21). Catalysed by primary-amine oxidase: ACTI_66680.
* 3,4-Dihydroxymandelaldehyde <=> 3,4-Dihydroxyphenylethyleneglycol. 3,4-Dihydroxyphenylethyleneglycol + NAD+ <=> 3,4-Dihydroxymandelaldehyde + NADH + H+ (R04880, EC 1.1.1.1). Catalysed by S-(hydroxymethyl)glutathione dehydrogenase / alcohol dehydrogenase: ACTI_13960, ACTI_73810; acetaldehyde dehydrogenase / alcohol dehydrogenase: adhE; alcohol dehydrogenase, propanol-preferring: ACTI_84080.
* L-Glutamate 5-semialdehyde <=> L-Glutamate. L-Glutamate 5-semialdehyde + NAD+ + H2O <=> L-Glutamate + NADH + H+ (R00245, EC 1.2.1.88). Catalysed by 1-pyrroline-5-carboxylate dehydrogenase: putA_2, putA_3; RHH-type transcriptional regulator, proline utilization regulon repressor / proline dehydrogenase / delta 1-pyrroline-5-carboxylate dehydrogenase: ACTI_47600.
* 3'-Phosphoadenylyl sulfate <=> Adenylyl sulfate. 3'-Phosphoadenylyl sulfate + H2O <=> Adenylyl sulfate + Orthophosphate (R00508, EC 3.1.3.7). Catalysed by 3'(2'), 5'-bisphosphate nucleotidase: ACTI_14990; bifunctional oligoribonuclease and PAP phosphatase NrnA: nrnA (ACTI_09810).
* D-Galactose <=> D-Tagatose (R13545, EC 5.3.1.4). Catalysed by L-arabinose isomerase: araA_1, araA_2.
* Arabinan <=> L-Arabinose. Arabinan + H2O <=> Arabinan + L-Arabinose (R01762, EC 3.2.1.55). Catalysed by alpha-L-arabinofuranosidase: ACTI_51330.
* Lactose <=> alpha-D-Glucose + D-Galactose. Lactose + H2O <=> alpha-D-Glucose + D-Galactose (R01678, EC 3.2.1.23). Catalysed by beta-galactosidase: ACTI_00080.
* Raffinose <=> Sucrose. Raffinose + H2O <=> D-Galactose + Sucrose (R01103, EC 3.2.1.22). Catalysed by alpha-galactosidase: galA_1 (ACTI_05010), galA_2 (ACTI_50850), galA_3 (ACTI_73390).
* Melibiose <=> D-Glucose. Melibiose + H2O <=> D-Galactose + D-Glucose (R01101, EC 3.2.1.22). Catalysed by alpha-galactosidase: galA_1, galA_2, galA_3.
* D-Gal alpha 1->6D-Gal alpha 1->6D-Glucose <=> D-Galactose. D-Gal alpha 1->6D-Gal alpha 1->6D-Glucose + H2O <=> D-Galactose + Melibiose (R05549, EC 3.2.1.22). Catalysed by alpha-galactosidase: galA_1, galA_2, galA_3.
* Raffinose <=> Stachyose. Stachyose + H2O <=> Raffinose + D-Galactose (R03634, EC 3.2.1.22). Catalysed by alpha-galactosidase: galA_1, galA_2, galA_3.
* sn-Glycerol 3-phosphate <=> Glycerone phosphate. sn-Glycerol 3-phosphate + NAD+ <=> Glycerone phosphate + NADH + H+ (R00842, EC 1.1.1.94). Catalysed by glycerol-3-phosphate dehydrogenase (NAD(P)+): gpsA_1 (ACTI_11040), gpsA_2 (ACTI_51570).
* sn-Glycerol 3-phosphate <=> Glycerone phosphate. sn-Glycerol 3-phosphate + NADP+ <=> Glycerone phosphate + NADPH + H+ (R00844, EC 1.1.1.94). Catalysed by glycerol-3-phosphate dehydrogenase (NAD(P)+): gpsA_1, gpsA_2.
* sn-Glycerol 3-phosphate <=> Glycerol. ATP + Glycerol <=> ADP + sn-Glycerol 3-phosphate (R00847, EC 2.7.1.30). Catalysed by glycerol kinase: glpK_1 (ACTI_33720), glpK_2 (ACTI_33740), glpK_3 (ACTI_82580), glpK_4 (ACTI_82610).
* 1,2-Diacyl-sn-glycerol <=> Phosphatidate. ATP + 1,2-Diacyl-sn-glycerol <=> ADP + Phosphatidate (R02240, EC 2.7.1.107). Catalysed by diacylglycerol kinase (ATP): ACTI_78710.
* N-Acetyl-D-glucosamine 6-phosphate <=> D-Glucosamine 6-phosphate. N-Acetyl-D-glucosamine 6-phosphate + H2O <=> D-Glucosamine 6-phosphate + Acetate (R02059, EC 3.5.1.25). Catalysed by N-acetylglucosamine-6-phosphate deacetylase: nagA (ACTI_17320).
* N-Acetyl-D-glucosamine 6-phosphate <=> N-Acetylmuramic acid 6-phosphate. (R)-Lactate + N-Acetyl-D-glucosamine 6-phosphate <=> N-Acetylmuramic acid 6-phosphate + H2O (R08555, EC 4.2.1.126). Catalysed by N-acetylmuramic acid 6-phosphate etherase: murQ (ACTI_69540).
* Lactosylceramide <=> Globotriaosylceramide. H2O + Globotriaosylceramide <=> D-Galactose + Lactosylceramide (R05961, EC 3.2.1.22). Catalysed by alpha-galactosidase: galA_1, galA_2, galA_3.
* Globotriaosylceramide <=> Globoside. H2O + Globoside <=> N-Acetyl-D-galactosamine + Globotriaosylceramide (R05963, EC 3.2.1.52). Catalysed by hexosaminidase: ACTI_02680, ACTI_18520, ACTI_30870.
* GM3 <=> GM2. GM2 + H2O <=> GM3 + N-Acetyl-D-galactosamine (R06004, EC 3.2.1.52). Catalysed by hexosaminidase: ACTI_02680, ACTI_18520, ACTI_30870.
* Pectate <=> 4-(4-Deoxy-alpha-D-gluc-4-enuronosyl)-D-galacturonate. Pectate <=> 4-(4-Deoxy-alpha-D-gluc-4-enuronosyl)-D-galacturonate + Pectate (R02361, EC 4.2.2.2). Catalysed by pectate lyase: ACTI_43990; pectate lyase: ACTI_06040.
* CDP-diacylglycerol <=> Phosphatidylglycerophosphate. CDP-diacylglycerol + sn-Glycerol 3-phosphate <=> CMP + Phosphatidylglycerophosphate (R01801, EC 2.7.8.5). Catalysed by CDP-diacylglycerol---glycerol-3-phosphate 3-phosphatidyltransferase: pgsA_1 (ACTI_09570).
* CDP-diacylglycerol + Phosphatidylglycerol <=> Cardiolipin. Phosphatidylglycerol + CDP-diacylglycerol <=> Cardiolipin + CMP (R02030, EC 2.7.8.41). Catalysed by cardiolipin synthase (CMP-forming): pgsA_3 (ACTI_76820).
* D-Glucose 6-phosphate <=> D-Fructose 6-phosphate (R00771, EC 5.3.1.9). Catalysed by glucose-6-phosphate isomerase: pgi.
* D-Glucose 6-phosphate <=> 1D-myo-Inositol 3-phosphate (R07324, EC 5.5.1.4). Catalysed by myo-inositol-1-phosphate synthase: ACTI_21050.
* D-Ornithine <=> D-Arginine. D-Arginine + H2O <=> D-Ornithine + Urea (R02458, EC 3.5.3.10). Catalysed by guanidinobutyrase / D-arginase: speB_2 (ACTI_59240).
* Lactosylceramide <=> Glucosylceramide. Lactosylceramide + H2O <=> Glucosylceramide + D-Galactose (R03355, EC 3.2.1.23). Catalysed by beta-galactosidase: ACTI_00080.
* Lactosylceramide sulfate <=> Gangliotriaosylceramide-II3 sulfate. Gangliotriaosylceramide-II3 sulfate + H2O <=> Lactosylceramide sulfate + N-Acetyl-D-galactosamine (R12963, EC 3.2.1.52). Catalysed by hexosaminidase: ACTI_02680, ACTI_18520, ACTI_30870.
* Glutathione <=> Cys-Gly. Glutathione + H2O <=> Cys-Gly + L-Glutamate (R00494, EC 3.4.19.13). Catalysed by gamma-glutamyltranspeptidase / glutathione hydrolase: ggt_1 (ACTI_04250), ACTI_26320, ggt_2 (ACTI_52490), ACTI_66870.
* Cys-Gly <=> Glycine + L-Cysteine. Cys-Gly + H2O <=> L-Cysteine + Glycine (R00899, EC 3.4.11.1, 3.4.11.2). Catalysed by leucyl aminopeptidase: ACTI_15720, pepA (ACTI_34930); aminopeptidase N: pepN (ACTI_31890), ACTI_32350.
* Glutathione <=> (5-L-Glutamyl)-L-amino acid. Glutathione + L-Amino acid <=> Cys-Gly + (5-L-Glutamyl)-L-amino acid (R01262, EC 2.3.2.2). Catalysed by gamma-glutamyltranspeptidase / glutathione hydrolase: ggt_1, ACTI_26320, ggt_2, ACTI_66870.
* R-S-Glutathione <=> R-S-Cysteinylglycine. R-S-Glutathione + H2O <=> R-S-Cysteinylglycine + L-Glutamate (R03916, EC 2.3.2.2). Catalysed by gamma-glutamyltranspeptidase / glutathione hydrolase: ggt_1, ACTI_26320, ggt_2, ACTI_66870.
* R-S-Cysteinylglycine <=> S-Substituted L-cysteine. R-S-Cysteinylglycine + H2O <=> S-Substituted L-cysteine + Glycine (R04951, EC 3.4.11.1, 3.4.11.2). Catalysed by leucyl aminopeptidase: ACTI_15720, pepA; aminopeptidase N: pepN, ACTI_32350.
* Glutathione disulfide <=> Glutathione. Hydrogen peroxide + 2 Glutathione <=> Glutathione disulfide + 2 H2O (R00274, EC 1.11.1.9). Catalysed by glutathione peroxidase: ACTI_35720.
* L-Fucono-1,5-lactone <=> L-Fuconate. L-Fucono-1,5-lactone + H2O <=> L-Fuconate (R10689, EC 3.1.1.120). Catalysed by L-fucono-1,5-lactonase: ACTI_73600.
* (2S)-2,3-Dihydroxypropane-1-sulfonate <=> 2-Oxo-3-hydroxypropane-1-sulfonate. (2S)-2,3-Dihydroxypropane-1-sulfonate + NADP+ <=> 2-Oxo-3-hydroxypropane-1-sulfonate + NADPH + H+ (R13574, EC 1.1.1.-). Catalysed by (S)-2,3-Dihydroxypropane-1-sulfonate 2-dehydrogenase: gno_1 (ACTI_25980).
